A KEGG organism pathway
Organism: Alcanivorax sp. NBRC 101098 (Prokaryotes > Bacteria > other Gammaproteobacteria > Alcanivorax)
Genes are placed on KEGG's reference pathway by orthology. The organism may not use every step.

Reactions
  3-Hydroxyanthranilate => Cinnavalininate. 2 3-Hydroxyanthranilate + 4 Oxygen <=> Cinnavalininate + 2 Superoxide + 2 Hydrogen peroxide + 2 H+ (R02670, EC 1.11.1.6). Catalysed by catalase: AS19_19040.
  Indole-3-acetaldehyde => Indole-3-acetate. Indole-3-acetaldehyde + NAD+ + H2O <=> Indole-3-acetate + NADH + H+ (R02678, EC 1.2.1.3). Catalysed by aldehyde dehydrogenase (NAD+): AS19_10240, AS19_27660.
  (Indol-3-yl)acetamide => Indole-3-acetate. (Indol-3-yl)acetamide + H2O <=> Indole-3-acetate + Ammonia (R03096, EC 3.5.1.4). Catalysed by amidase: AS19_01240, AS19_20450, AS19_25310.
  2-Oxoadipate => Glutaryl-CoA. 2-Oxoadipate + CoA + NAD+ <=> Glutaryl-CoA + CO2 + NADH + H+ (R01933, EC 1.2.1.-). Catalysed by dihydrolipoyl dehydrogenase: AS19_15450; 2-oxoglutarate dehydrogenase E2 component (dihydrolipoamide succinyltransferase): AS19_15460.
  Glutaryl-CoA => Crotonoyl-CoA. Glutaryl-CoA + Electron-transferring flavoprotein <=> Crotonoyl-CoA + Reduced electron-transferring flavoprotein + CO2 (R02488, EC 1.3.8.6). Catalysed by glutaryl-CoA dehydrogenase: AS19_10470.
  Crotonoyl-CoA => (S)-3-Hydroxybutanoyl-CoA. (S)-3-Hydroxybutanoyl-CoA <=> Crotonoyl-CoA + H2O (R03026, EC 4.2.1.17). Catalysed by 3-hydroxyacyl-CoA dehydrogenase / enoyl-CoA hydratase / 3-hydroxybutyryl-CoA epimerase: AS19_16180; 3-hydroxyacyl-CoA dehydrogenase / enoyl-CoA hydratase / 3-hydroxybutyryl-CoA epimerase / enoyl-CoA isomerase: AS19_17070.
  (S)-3-Hydroxybutanoyl-CoA => Acetoacetyl-CoA. (S)-3-Hydroxybutanoyl-CoA + NAD+ <=> Acetoacetyl-CoA + NADH + H+ (R01975, EC 1.1.1.35). Catalysed by 3-hydroxyacyl-CoA dehydrogenase / enoyl-CoA hydratase / 3-hydroxybutyryl-CoA epimerase: AS19_16180; 3-hydroxyacyl-CoA dehydrogenase / enoyl-CoA hydratase / 3-hydroxybutyryl-CoA epimerase / enoyl-CoA isomerase: AS19_17070.
  Acetoacetyl-CoA => Acetyl-CoA. 2 Acetyl-CoA <=> CoA + Acetoacetyl-CoA (R00238, EC 2.3.1.9). Catalysed by acetyl-CoA C-acetyltransferase: AS19_06650, AS19_16190, AS19_17680.
  5-Hydroxyindoleacetaldehyde => 5-Hydroxyindoleacetate. 5-Hydroxyindoleacetaldehyde + NAD+ + H2O <=> 5-Hydroxyindoleacetate + H+ + NADH (R04903, EC 1.2.1.3). Catalysed by aldehyde dehydrogenase (NAD+): AS19_10240, AS19_27660.

Name of this pathway: Tryptophan metabolism - Alcanivorax sp. NBRC 101098
KEGG pathway aln00380
Class: Metabolism > Amino acid metabolism
